One subsystem of Arabidopsis_thaliana_SEED_model (dengxiao01/model_contorl), a genome-scale metabolic model of Arabidopsis thaliana: 10 reactions and 35 genes.
The model file names no subsystems; reactions are grouped by the subsystem or pathway that their identifiers have in BiGG, VMH, KEGG or MetaCyc, so a group may be only a fragment of its pathway.

1. UDP D glucuronate carboxy lyase UDP D xylose forming, EC 4.1.1.35
   H+ + UDPglucuronate => CO2 + UDP-xylose  (cytosol_0)
   Genes: UXS1 [AT3G53520.4] or UXS3 [AT5G59290.2] or UXS4 [AT2G47650.2] or AXS1 [AT2G27860.1] or AUD1 [AT3G62830.1] or UXS5 [AT3G46440.1] or AXS2 [AT1G08200.1]

2. sucrose alpha glucohydrolase d0, EC 3.2.1.20, 3.2.1.26, 3.2.1.48
   H2O + Sucrose => ALPHA-D-GLUCOSE + FRUCTOSE  (stroma_0)
   Genes: CINV2 [AT4G09510.1] or A/N-InvA [AT1G56560.1] or INV-E [AT5G22510.1] or A/N-InvC [AT3G06500.1] or CINV1 [AT1G35580.1] or A/N-InvF [AT1G72000.1] or INVH [AT3G05820.1] or A/N-InvB [AT4G34860.1]

3. ATP:D-fructose 6-phosphotransferase, EC 2.7.1.1, 2.7.1.4
   ATP + FRUCTOSE => ADP + H+ + 6-O-phosphonato-beta-D-fructofuranose  (stroma_0)
   Genes: AT2G31390 [AT2G31390.1] or AT5G51830 [AT5G51830.1] or AT4G10260 [AT4G10260.1] or AT1G06030 [AT1G06030.1] or AT1G50390 [AT1G50390.1] or AT3G59480 [AT3G59480.1] or AT1G66430 [AT1G66430.1] or AT1G06020 [AT1G06020.1]

4. sucrose alpha glucohydrolase m0, EC 3.2.1.20, 3.2.1.26, 3.2.1.48
   H2O + Sucrose => ALPHA-D-GLUCOSE + FRUCTOSE  (mitochondria_0)
   Genes: CINV2 [AT4G09510.1] or A/N-InvA [AT1G56560.1] or INV-E [AT5G22510.1] or A/N-InvC [AT3G06500.1] or CINV1 [AT1G35580.1] or A/N-InvF [AT1G72000.1] or INVH [AT3G05820.1] or A/N-InvB [AT4G34860.1]

5. ATP:D-fructose 6-phosphotransferase, EC 2.7.1.1, 2.7.1.4
   ATP + FRUCTOSE => ADP + H+ + 6-O-phosphonato-beta-D-fructofuranose  (mitochondria_0)
   Genes: HXK1 [AT4G29130.1] or HXK2 [AT2G19860.1] or ATHXK4 [AT3G20040.1] or HKL1 [AT1G50460.1]

6. sucrose alpha glucohydrolase n0, EC 3.2.1.20, 3.2.1.26, 3.2.1.48
   H2O + Sucrose => ALPHA-D-GLUCOSE + FRUCTOSE  (nucleus_0)
   Genes: CINV2 [AT4G09510.1] or A/N-InvA [AT1G56560.1] or INV-E [AT5G22510.1] or A/N-InvC [AT3G06500.1] or CINV1 [AT1G35580.1] or A/N-InvF [AT1G72000.1] or INVH [AT3G05820.1] or A/N-InvB [AT4G34860.1]

7. sucrose 6F phosphate phosphohydrolase, EC 3.1.3.24
   H2O + 6-Phosphosucrose <=> Phosphate + Sucrose  (cytosol_0)
   Genes: SPP2 [AT3G52340.1] or AT3G54270 [AT3G54270.1] or AT2G35840 [AT2G35840.1] or SPP1 [AT1G51420.1]

8. sucrose alpha glucohydrolase, EC 3.2.1.20, 3.2.1.26, 3.2.1.48
   H2O + Sucrose => ALPHA-D-GLUCOSE + FRUCTOSE  (cytosol_0)
   Genes: CINV2 [AT4G09510.1] or A/N-InvA [AT1G56560.1] or INV-E [AT5G22510.1] or A/N-InvC [AT3G06500.1] or CINV1 [AT1G35580.1] or A/N-InvF [AT1G72000.1] or INVH [AT3G05820.1] or A/N-InvB [AT4G34860.1]

9. ATP:D-fructose 6-phosphotransferase, EC 2.7.1.1, 2.7.1.4
   ATP + FRUCTOSE => ADP + H+ + 6-O-phosphonato-beta-D-fructofuranose  (cytosol_0)
   Genes: AT2G31390 [AT2G31390.1] or AT5G51830 [AT5G51830.1] or AT4G10260 [AT4G10260.1] or AT1G06030 [AT1G06030.1] or AT1G50390 [AT1G50390.1] or AT3G59480 [AT3G59480.1] or AT1G66430 [AT1G66430.1] or AT1G06020 [AT1G06020.1]

10. UDP glucose D fructose 6 phosphate 2 alpha D glucosyltransferase, EC 2.4.1.14
   UDP-glucose + 6-O-phosphonato-beta-D-fructofuranose <=> UDP + 6-Phosphosucrose  (cytosol_0)
   Genes: SPS1F [AT5G20280.1] or SPS3F [AT1G04920.1] or ATSPS4F [AT4G10120.1] or SPS2F [AT5G11110.1]

Genes: SPP2, AT3G54270, AT2G35840, SPP1, UXS1, UXS3, UXS4, AXS1, AUD1, UXS5, AXS2, SPS1F, SPS3F, ATSPS4F, SPS2F, CINV2, A/N-InvA, INV-E, A/N-InvC, CINV1, A/N-InvF, INVH, A/N-InvB, AT2G31390, AT5G51830, AT4G10260, AT1G06030, AT1G50390, AT3G59480, AT1G66430, AT1G06020, HXK1, HXK2, ATHXK4, HKL1

Subsystem: Starch and sucrose metabolism